L-tryptophan degradation IV (via indole-3-lactate) in an organism or community that the file does not name
Subsystem of output (mishakula-group/BioEMMA_article), a genome-scale metabolic model of an organism or community that the file does not name. It holds 16 reactions and 4 genes.

1. L-Aspartate:2-oxoglutarate aminotransferase (rxn00260_c0), EC 2.6.1.1, 2.6.1.57, 2.6.1.27
   2-Oxoglutarate + L-Aspartate ⇌ L-Glutamate + Oxaloacetate  (cytosol)
   Genes: BJKHBEAE_00475 or BJKHBEAE_01739 or BJKHBEAE_03046

2. L-Tryptophan:2-oxoglutarate aminotransferase (rxn00483_c0), EC 2.6.1.1, 2.6.1.57, 2.6.1.27
   2-Oxoglutarate + L-Tryptophan ⇌ L-Glutamate + Indolepyruvate  (cytosol)
   Genes: BJKHBEAE_00475 or BJKHBEAE_01739 or BJKHBEAE_03046

3. L-Phenylalanine:2-oxoglutarate aminotransferase (rxn00493_c0), EC 2.6.1.1, 2.6.1.57, 2.6.1.27
   2-Oxoglutarate + L-Phenylalanine ⇌ L-Glutamate + Phenylpyruvate  (cytosol)
   Genes: BJKHBEAE_00475 or BJKHBEAE_01739 or BJKHBEAE_03046

4. L-Tyrosine:2-oxoglutarate aminotransferase (rxn00527_c0), EC 2.6.1.1, 2.6.1.57, 2.6.1.27
   2-Oxoglutarate + L-Tyrosine ⇌ L-Glutamate + p-hydroxyphenylpyruvate  (cytosol)
   Genes: BJKHBEAE_00475 or BJKHBEAE_01739 or BJKHBEAE_03046

5. L-Cysteine:2-oxoglutarate aminotransferase (rxn00647_c0), EC 2.6.1.1, 2.6.1.57, 2.6.1.27
   2-Oxoglutarate + L-Cysteine ⇌ L-Glutamate + Mercaptopyruvate  (cytosol)
   Genes: BJKHBEAE_00475 or BJKHBEAE_01739 or BJKHBEAE_03046

6. L-Cysteate:2-oxoglutarate aminotransferase (rxn01757_c0), EC 2.6.1.1, 2.6.1.57, 2.6.1.27
   2-Oxoglutarate + L-Cysteate ⇌ L-Glutamate + 3-Sulfopyruvate  (cytosol)
   Genes: BJKHBEAE_00475 or BJKHBEAE_01739 or BJKHBEAE_03046

7. 3-Sulfino-L-alanine:2-oxoglutarate aminotransferase (rxn01906_c0), EC 2.6.1.1, 2.6.1.57, 2.6.1.27
   2-Oxoglutarate + 3-Sulfinoalanine ⇌ L-Glutamate + 3-Sulfinopyruvate  (cytosol)
   Genes: BJKHBEAE_00475 or BJKHBEAE_01739 or BJKHBEAE_03046

8. 5-Hydroxy-L-tryptophan:2-oxoglutarate aminotransferase (rxn01947_c0), EC 2.6.1.1, 2.6.1.57, 2.6.1.27
   2-Oxoglutarate + 5-Hydroxy-L-tryptophan ⇌ L-Glutamate + 5-Hydroxyindolepyruvate  (cytosol)
   Genes: BJKHBEAE_00475 or BJKHBEAE_01739 or BJKHBEAE_03046

9. L-erythro-4-Hydroxyglutamate:2-oxoglutarate aminotransferase (rxn15507_c0), EC 2.6.1.1, 2.6.1.57, 2.6.1.27
   2-Oxoglutarate + (2S,4R)-2-amino-4-hydroxypentanedioate ⇌ L-Glutamate + (2R)-2-hydroxy-4-oxopentanedioate  (cytosol)
   Genes: BJKHBEAE_00475 or BJKHBEAE_01739 or BJKHBEAE_03046

10. 4-hydroxyphenyllactate:NAD+ oxidoreductase (rxn02392_c0), EC 1.1.1.110
   NAD + HPL ⇌ H+ + NADH + p-hydroxyphenylpyruvate  (cytosol)
   Genes: BJKHBEAE_03996

11. (R)-3-(4-hydroxyphenyl)lactate:NAD+ 2-oxidoreductase (rxn02393_c0), EC 1.1.1.110
   NAD + (R)-3-(4-Hydroxyphenyl)lactate ⇌ H+ + NADH + p-hydroxyphenylpyruvate  (cytosol)
   Genes: BJKHBEAE_03996

12. 4-Hydroxyphenyllactate:NADP+ oxidoreductase (rxn02394_c0), EC 1.1.1.110
   NADP + HPL ⇌ H+ + NADPH + p-hydroxyphenylpyruvate  (cytosol)
   Genes: BJKHBEAE_03996

13. (R)-3-(4-hydroxyphenyl)lactate:NADP+ 2-oxidoreductase (rxn02395_c0), EC 1.1.1.110
   NADP + (R)-3-(4-Hydroxyphenyl)lactate ⇌ H+ + NADPH + p-hydroxyphenylpyruvate  (cytosol)
   Genes: BJKHBEAE_03996

14. Phenyllactate:NAD+ oxidoreductase (rxn00997_c0), EC 1.1.1.110
   NAD + PLCT ⇌ H+ + NADH + Phenylpyruvate  (cytosol)
   Genes: BJKHBEAE_03996

15. Phenyllactate:NADP+ oxidoreductase (rxn00998_c0), EC 1.1.1.110
   NADP + PLCT ⇌ H+ + NADPH + Phenylpyruvate  (cytosol)
   Genes: BJKHBEAE_03996

16. Indolelactate:NAD+ oxidoreductase (rxn01447_c0), EC 1.1.1.110
   NAD + Indolelactate ⇌ H+ + NADH + Indolepyruvate  (cytosol)
   Genes: BJKHBEAE_03996

Genes: BJKHBEAE_00475, BJKHBEAE_01739, BJKHBEAE_03046, BJKHBEAE_03996